529507.6 (emmamglass/ProbioticsAndWomensHealth): One carbon pool by folate
Organism: Proteus mirabilis HI4320
15 reactions and 18 genes.
The model file names no subsystems; reactions are grouped by the subsystem or pathway that their identifiers have in BiGG, VMH, KEGG or MetaCyc, so a group may be only a fragment of its pathway.
Gene identifiers with a prefix, such as lpil:LIP_0154, appear to be sequence matches in KEGG and can belong to other species.

- 5-Formyltetrahydrofolate + ATP → 5-10-Methenyltetrahydrofolate + ADP + Phosphate in the cytosol. 5-Formyltetrahydrofolate Cyclo-Ligase (EC 6.3.3.2), encoded by lpil:LIP_0154 or pmr:PMI2027.
- N-Formyl-GAR + 2 H+ + Tetrahydrofolate ⇌ GAR + H2O + 5-10-Methenyltetrahydrofolate in the cytosol. N2-Formyl-N1-(5-phospho-D-ribosyl)glycinamide formyltransferase (EC 2.1.2.2), encoded by pmr:PMI2187 or pmr:PMI1576.
- H+ + 10-Formyltetrahydrofolate ⇌ H2O + 5-10-Methenyltetrahydrofolate in the cytosol. Methenyltetrahydrofolate Cyclohydrolase (EC 3.5.4.9), encoded by pmr:PMI2155.
- NADPH + 5-10-Methenyltetrahydrofolate ⇌ NADP + 5-10-Methylenetetrahydrofolate in the cytosol. Methylenetetrahydrofolate Dehydrogenase (Nadp+) (EC 1.5.1.5), encoded by pmr:PMI2155.
- NADH + H+ + 5-10-Methylenetetrahydrofolate ⇌ NAD + 5-Methyltetrahydrofolate in the cytosol. 5-Methyltetrahydrofolate:Nad+ Oxidoreductase (EC 1.5.1.20), encoded by pmr:PMI2932.
- NADPH + H+ + 5-10-Methylenetetrahydrofolate ⇌ NADP + 5-Methyltetrahydrofolate in the cytosol. 5,10-methylenetetrahydrofolate reductase (FADH)-(NADP) (EC 1.5.1.20), encoded by pmr:PMI2932.
- H+ + 5-Formyltetrahydrofolate → H2O + 5-10-Methenyltetrahydrofolate in the cytosol. RXN-6321 (EC 2.1.2.10), encoded by pmr:PMI2021 or fma:FMG_0462 or msd:MYSTI_06963.
- 10-Formyltetrahydrofolate + L-Methionyl-tRNA ⇌ N-Formylmethionyl-tRNA + H+ + Tetrahydrofolate in the cytosol. 10-Formyltetrahydrofolate:L-methionyl-tRNA N-formyltransferase (EC 2.1.2.9), encoded by eat:EAT1b_2867 or para:BTO02_28405 or haxi:HAALTHF_00280n or pmr:PMI3287 or tmr:Tmar_0918 or srb:P148_SR1C001G0826.
- Folate + 2 NADPH + 2 H+ ⇌ 2 NADP + Tetrahydrofolate in the cytosol. 5,6,7,8-Tetrahydrofolate:Nadp+ Oxidoreductase (EC 1.5.1.3), encoded by this:HZT40_08735 or pmr:PMI2337.
- NADP + Tetrahydrofolate ⇌ NADPH + H+ + Dihydrofolate in the cytosol. 5,6,7,8-tetrahydrofolate:NADP+ oxidoreductase (EC 1.5.1.3), encoded by this:HZT40_08735 or pmr:PMI2337.
- Dihydrofolate + NAD ⇌ NADH + H+ + Folate in the cytosol. Dihydrofolate:NAD+ oxidoreductase (EC 1.5.1.3), encoded by this:HZT40_08735 or pmr:PMI2337.
- 2 NAD + Tetrahydrofolate ⇌ 2 NADH + 2 H+ + Folate in the cytosol. 5,6,7,8-Tetrahydrofolate:NAD+ oxidoreductase (EC 1.5.1.3), encoded by this:HZT40_08735 or pmr:PMI2337.
- NADP + Dihydrofolate ⇌ NADPH + H+ + Folate in the cytosol. Dihydrofolate:NADP+ oxidoreductase (EC 1.5.1.3), encoded by this:HZT40_08735 or pmr:PMI2337.
- NADH + H+ + Dihydrofolate ⇌ NAD + Tetrahydrofolate in the cytosol. 5,6,7,8-Tetrahydrofolate:NAD+ oxidoreductase (EC 1.5.1.3), encoded by this:HZT40_08735 or pmr:PMI2337.
- ATP + Formate + Tetrahydrofolate ⇌ ADP + Phosphate + 10-Formyltetrahydrofolate in the cytosol. Formate--Tetrahydrofolate Ligase (EC 6.3.4.3), encoded by pmr:PMI0670.

Genes: lpil:LIP_0154, pmr:PMI2027, eat:EAT1b_2867, para:BTO02_28405, haxi:HAALTHF_00280n, pmr:PMI3287, tmr:Tmar_0918, srb:P148_SR1C001G0826, pmr:PMI2187, pmr:PMI1576, pmr:PMI2021, fma:FMG_0462, msd:MYSTI_06963, this:HZT40_08735, pmr:PMI2337, pmr:PMI0670, pmr:PMI2155, pmr:PMI2932